# Cardiolipin Biosynthesis CL(13:0/17:0/i-17:0/24:0) (SMP0195374)

Organism: Homo sapiens
Category: Metabolite Pathway / Metabolic

## Description
Cardiolipin (CL) is an important component of the inner mitochondrial membrane where it constitutes about 20% of the total lipid composition. It is essential for the optimal function of numerous enzymes that are involved in mitochondrial energy metabolism (Wikipedia). Cardiolipin biosynthesis occurs mainly in the mitochondria, but there also exists an alternative synthesis route for CDP-diacylglycerol that takes place in the endoplasmic reticulum. This second route may supplement this pathway. All membrane-localized enzymes are coloured dark green in the image. First, dihydroxyacetone phosphate (or glycerone phosphate) from glycolysis is used by the cytosolic enzyme glycerol-3-phosphate dehydrogenase [NAD(+)] to synthesize sn-glycerol 3-phosphate. Second, the mitochondrial outer membrane enzyme glycerol-3-phosphate acyltransferase esterifies an acyl-group to the sn-1 position of sn-glycerol 3-phosphate to form 1-acyl-sn-glycerol 3-phosphate (lysophosphatidic acid or LPA). Third, the enzyme 1-acyl-sn-glycerol-3-phosphate acyltransferase converts LPA into phosphatidic acid (PA or 1,2-diacyl-sn-glycerol 3-phosphate) by esterifying an acyl-group to the sn-2 position of the glycerol backbone. PA is then transferred to the inner mitochondrial membrane to continue cardiolipin synthesis. Fourth, magnesium-dependent phosphatidate cytidylyltransferase catalyzes the conversion of PA into CDP-diacylglycerol. Fifth, CDP-diacylglycerol--glycerol-3-phosphate 3-phosphatidyltransferase synthesizes phosphatidylglycerophosphate (PGP). Sixth, phosphatidylglycerophosphatase and protein-tyrosine phosphatase dephosphorylates PGP to form phosphatidylglycerol (PG). Last, cardiolipin synthase catalyzes the synthesis of cardiolipin by transferring a phosphatidyl group from a second CDP-diacylglycerol to PG. It requires a divalent metal cation cofactor.

## References
PMID 16678169, PMID 21173190, PMID 22409430, PMID 16460752, PMID 24549054, PMID 7772607, PMID 14702039, PMID 17974005